output_orthofinder_from_sf301 (PaulineGHG/aucomana): glycolysis III (from glucose)
Organism: an organism or community that the file does not name
11 reactions and 14 genes.

reaction | equation | compartment | EC | gene rule | PMID
enolase | 2-phospho-D-glycerate ⇌ H2O + phosphoenolpyruvate | cytosol | - | ECIAI1_2887 | -
pyruvate kinase I | H+ + phosphoenolpyruvate + ADP → ATP + pyruvate | cytosol | - | (ECIAI1_1927) or (ECIAI1_1728) | -
putative 2,3-bisphosphoglycerate-independent phosphoglycerate mutase | 2-phospho-D-glycerate ⇌ 3-phospho-D-glycerate | cytosol | - | ECIAI1_3785 | -
phosphoglycerate kinase | 3-phospho-D-glycerate + ATP ⇌ 3-phospho-D-glyceroyl phosphate + ADP | cytosol | - | ECIAI1_3046 | -
glyceraldehyde-3-phosphate dehydrogenase A | D-glyceraldehyde 3-phosphate + phosphate + NAD+ ⇌ H+ + 3-phospho-D-glyceroyl phosphate + NADH | cytosol | - | (ECIAI1_1843) or (ECIAI1_1411) | -
phosphoglyceromutase 1 | 2-phospho-D-glycerate ⇌ 3-phospho-D-glycerate | cytosol | - | ECIAI1_0723 | -
glucokinase | D-glucopyranose + ATP → D-glucopyranose 6-phosphate + ADP + H+ | cytosol | - | ECIAI1_2454 | -
glucosephosphate isomerase | D-glucopyranose 6-phosphate ⇌ β-D-fructofuranose 6-phosphate | cytosol | - | ECIAI1_4250 | -
6-phosphofructokinase II | ATP + β-D-fructofuranose 6-phosphate → H+ + ADP + β-D-fructose 1,6-bisphosphate | cytosol | - | (ECIAI1_4121) or (ECIAI1_1781) | -
fructose-bisphosphate aldolase, class II | β-D-fructose 1,6-bisphosphate ⇌ glycerone phosphate + D-glyceraldehyde 3-phosphate | cytosol | - | ECIAI1_3045 | -
triosephosphate isomerase | D-glyceraldehyde 3-phosphate ⇌ glycerone phosphate | cytosol | - | ECIAI1_4124 | -

Genes: ECIAI1_2887, ECIAI1_3785, ECIAI1_4121, ECIAI1_1781, ECIAI1_3045, ECIAI1_1843, ECIAI1_1411, ECIAI1_2454, ECIAI1_1927, ECIAI1_1728, ECIAI1_4250, ECIAI1_3046, ECIAI1_0723, ECIAI1_4124